One subsystem of AGORA2 Staphylococcus aureus subsp aureus H19, a genome-scale metabolic model of Staphylococcus aureus subsp aureus H19, version 2.01: 3 reactions and 2 genes.

- Menaquinol 8 [cytosol] + 2 Nitric oxide [extracellular space] <-> H2O [extracellular space] + Menaquinone 8 [cytosol] + Nitrous oxide [extracellular space]. Nitrous-oxide:(acceptor) oxidoreductase (NO-forming) (EC 1.7.2.5), encoded by SAUG_RS09670. MetaNetX MNXR80752.
- NADH + 2 Nitric oxide + 2 O2 -> H+ + NAD+ + 2 Nitrate in the cytosol. nitric oxide dioxygenase (EC 1.14.12.17), encoded by 585155.3.470_87.peg. MetaNetX MNXR3849.
- NADPH + 2 Nitric oxide + 2 O2 -> H+ + NADP+ + 2 Nitrate in the cytosol. nitric oxide dioxygenase (EC 1.14.12.17), encoded by 585155.3.470_87.peg. MetaNetX MNXR3850.

Genes: SAUG_RS09670, 585155.3.470_87.peg

Subsystem: Nitrogen metabolism